Carbon fixation in photosynthetic organisms in an organism or community that the file does not name
Subsystem of mbry_add_from_modelseeddrf_1 (xinlia/BuildGEM), a genome-scale metabolic model of an organism or community that the file does not name. It holds 5 reactions and 9 genes.
The model file names no subsystems; reactions are grouped by the subsystem or pathway that their identifiers have in BiGG, VMH, KEGG or MetaCyc, so a group may be only a fragment of its pathway.

1. Sedoheptulose 1,7-bisphosphate D-glyceraldehyde-3-phosphate-lyase, EC 4.1.2.-, 4.1.2.13
   Sedoheptulose 1,7-bisphosphate <=> Glycerone-phosphate + D-Erythrose4-phosphate  (cytosol)
   Genes: B1812_RS11350 or B1812_RS09130

2. D-fructose-6-phosphate D-erythrose-4-phosphate-lyase (adding phosphate; acetyl-phosphate-forming), EC 4.1.2.22
   Phosphate + D-fructose-6-phosphate <=> H2O + Acetylphosphate + D-Erythrose4-phosphate  (cytosol)
   Genes: B1812_RS17985

3. D-Fructose 6-phosphate:D-glyceraldehyde-3-phosphate glycolaldehyde transferase, EC 2.2.1.1
   D-fructose-6-phosphate + Glyceraldehyde3-phosphate <=> D-Xylulose5-phosphate + D-Erythrose4-phosphate  (cytosol)
   Genes: (B1812_RS07690 and B1812_RS02720) or B1812_RS21315 or B1812_RS21310

4. ATP:D-ribulose-5-phosphate 1-phosphotransferase, EC 2.7.1.19
   ATP + D-Ribulose5-phosphate => ADP + H+ + D-Ribulose 1,5-bisphosphate  (cytosol)
   Genes: B1812_RS02715

5. 3-phospho-D-glycerate carboxy-lyase (dimerizing; D-ribulose-1,5-bisphosphate-forming), EC 4.1.1.39
   H2O + CO2 + D-Ribulose 1,5-bisphosphate <=> 2 H+ + 2 3-Phosphoglycerate  (cytosol)
   Genes: B1812_RS01625

Genes: B1812_RS11350, B1812_RS09130, B1812_RS17985, B1812_RS07690, B1812_RS02720, B1812_RS21315, B1812_RS21310, B1812_RS02715, B1812_RS01625